One subsystem of AGORA 1.03 Butyricimonas virosa DSM 23226, a genome-scale metabolic model of Butyricimonas virosa DSM 23226: 12 reactions and 8 genes.

reaction | equation | compartment | EC | gene rule | PMID
4-Hydroxybutanoate:NAD+ oxidoreductase | 4-Hydroxybutanoate + NAD+ <-> H+ + NADH + Succinic semialdehyde | cytosol | - | g.207074.CDS.1278 | -
Vinylacetyl-CoA delta3-delta2-isomerase | 3-Butenoyl-CoA <-> crotonoyl-CoA(4-) | cytosol | - | g.207074.CDS.1669 | -
acyl-CoA dehydrogenase (butanoyl-CoA) | crotonoyl-CoA(4-) + H+ + NADH -> Butanoyl-CoA + NAD+ | cytosol | - | g.207074.CDS.3100 | -
butyrate---acetoacetate CoA-transferase | acetoacetate + Butanoyl-CoA <-> Acetoacetyl-CoA + butyrate | cytosol | - | g.207074.CDS.3036 or g.207074.CDS.3381 | -
acetoacetyl-CoA reductase reversible | Acetoacetyl-CoA + H+ + NADPH -> (S)-3-hydroxybutanoyl-CoA(4-) + NADP+ | cytosol | - | g.207074.CDS.3647 or g.207074.CDS.3647 | -
(S)-3-Hydroxybutanoyl-coa[c] 3-epimerase | (S)-3-hydroxybutanoyl-CoA(4-) <-> (R)-3-hydroxybutanoyl-CoA(4-) | cytosol | - | - | -
Butyrate kinase, reversible | ATP + butyrate <-> ADP + Butanoyl phosphate | cytosol | 2.7.2.7 | g.207074.CDS.318 | -
Butyryl-CoA:acetate CoA-transferase | acetate + Butanoyl-CoA -> Acetyl-CoA + butyrate | cytosol | - | - | -
acetyl-CoA: 4-hydroxybutanoate CoA transferase | 4-Hydroxybutanoate + Acetyl-CoA <-> 4-Hydroxybutyryl-CoA + acetate | cytosol | - | g.207074.CDS.1368 | -
3-hydroxybutyryl-CoA dehydratase | 4-Hydroxybutyryl-CoA <-> 3-Butenoyl-CoA + H2O | cytosol | - | g.207074.CDS.1669 | -
Conversion of crotonoyl-CoA to butyryl-CoA by Bcd-Etf complex | crotonoyl-CoA(4-) + Oxidized ferredoxin + 2 H+ + 2 NADH <-> Butanoyl-CoA + Reduced ferredoxin + 2 NAD+ | cytosol | - | - | -
Ferredoxin:NAD oxidoreductase, generating a proton motive force | Reduced ferredoxin [cytosol] + NAD+ [cytosol] <-> Oxidized ferredoxin [cytosol] + H+ [extracellular space] + NADH [cytosol] | several | - | - | -

Subsystem: Butanoate metabolism